Lipid Metabolism in an organism or community that the file does not name
Subsystem of SRR9219986.asm1 (Gibbons-Lab/2021_microbiome_course_data), a genome-scale metabolic model of an organism or community that the file does not name. It holds 8 reactions and 7 genes.
The model file names no subsystems; reactions are grouped by the subsystem or pathway that their identifiers have in BiGG, VMH, KEGG or MetaCyc, so a group may be only a fragment of its pathway.

- Dihydroxyacetone phosphate + H2O => Dihydroxyacetone + Phosphate in the cytosol. Alkaline phosphatase, encoded by k141_79_17.
- ATP + (R)-Glycerate => 3-Phospho-D-glycerate + ADP + H+ in the cytosol. Glycerate kinase, encoded by k141_165_54 or k141_56_24.
- Sn-Glycero-3-phosphocholine + H2O => Choline + Glycerol 3-phosphate + H+ in the extracellular space. Glycerophosphodiester phosphodiesterase (Glycerophosphocholine), encoded by k141_147_110 or k141_251_11.
- Glycerophosphoglycerol + H2O => Glycerol 3-phosphate + Glycerol + H+ in the extracellular space. Glycerophosphodiester phosphodiesterase (Glycerophosphoethanolamine), encoded by k141_147_110 or k141_251_11.
- Glycerophosphoserine + H2O => Glycerol 3-phosphate + H+ + L-Serine in the extracellular space. Glycerophosphodiester phosphodiesterase (Glycerophosphoserine), encoded by k141_147_110 or k141_251_11.
- Glycerophosphoglycerol [extracellular space] + H2O [cytosol] => Glycerol 3-phosphate [cytosol] + Glycerol [cytosol] + H+ [cytosol]. Glycerophosphodiester phosphodiesterase (Glycerophosphoglycerol), encoded by k141_147_110 or k141_251_11.
- ATP + Glycerol => ADP + Glycerol 3-phosphate + H+ in the cytosol. Glycerol kinase (reversible), encoded by k141_77_58.
- H2O + NAD+ <=> AMP + NMN + 2 H+ in the cytosol. NAD diphosphatase, peroxisomal, encoded by k141_58_93.